One subsystem of AGORA2 Acinetobacter baumannii OIFC0162, a genome-scale metabolic model of Acinetobacter baumannii OIFC0162, version 2.01: 9 reactions and 9 genes.

- D-Fructose 6-phosphate + L-glutamine → D-Glucosamine 6-phosphate + L-glutamate in the cytosol. Glutamine-Fructose-6-Phosphate Transaminase (EC 2.6.1.16), encoded by 903907.3.936.peg.
- N-Acetyl-D-glucosamine 1-phosphate + proton + UTP → Diphosphate + UDP-N-acetyl-alpha-D-glucosamine(2-) in the cytosol. UDP-N-Acetylglucosamine Diphosphorylase (EC 2.7.7.23), encoded by 903907.3.935_5_4.peg.
- UDP-N-acetyl-alpha-D-glucosamine(2-) ⇌ UDP-N-acetyl-D-mannosamine in the cytosol. UDP-N-acetylglucosamine 2-epimerase (EC 5.1.3.14), encoded by ACIN5162_RS05450.
- Water + UDP-N-acetyl-alpha-D-glucosamine(2-) ⇌ N-acetyl-D-mannosamine + proton + UDP in the cytosol. UDP-N-acetyl-D-glucosamine 2-epimerase (Hydrolysis) (EC 3.2.1.183, 5.1.3.14, 5.1.3.7), encoded by ACIN5162_RS05450.
- N-acetyl-D-mannosamine + Water + Phosphoenolpyruvate → N-acetylneuraminate + hydrogenphosphate in the cytosol. N-acetylneuraminate synthase (EC 2.5.1.56, 4.1.3.19), encoded by ACIN5162_RS10875.
- N-acetylneuraminate + CTP → CMP-N-acetyl-beta-neuraminate(2-) + Diphosphate in the cytosol. CMP Sialic Acid Synthase (EC 2.7.7.43), encoded by ACIN5162_RS10890.
- UDP-N-acetyl-alpha-D-glucosamine(2-) ⇌ UDP-N-acetyl-D-galactosamine(2-) in the cytosol. UDP-N-Acetylglucosamine 4-Epimerase (EC 5.1.3.7), encoded by ACIN5162_RS15135 or ACIN5162_RS10825.
- (R)-3-Hydroxytetradecanoyl-[acyl-carrier protein] + UDP-N-acetyl-alpha-D-glucosamine(2-) ⇌ acyl carrier protein + UDP-3-O-(3-hydroxytetradecanoyl)-N-acetylglucosamine in the cytosol. UDP-N-acetylglucosamine acyltransferase (EC 2.3.1.129), encoded by ACIN5162_RS15015.
- Phosphoenolpyruvate + UDP-N-acetyl-alpha-D-glucosamine(2-) ⇌ hydrogenphosphate + UDP-N-acetyl-3-O-(1-carboxyvinyl)-D-glucosamine in the cytosol. UDP-N-acetylglucosamine 1-carboxyvinyltransferase (EC 2.5.1.7), encoded by ACIN5162_RS12000.

Genes: ACIN5162_RS10875, ACIN5162_RS10890, 903907.3.936.peg, ACIN5162_RS05450, ACIN5162_RS15135, ACIN5162_RS10825, ACIN5162_RS15015, ACIN5162_RS12000, 903907.3.935_5_4.peg

Subsystem: Aminosugar metabolism